Metabolic pathways - Squalius cephalus (European chub) (part 2 of 7)
KEGG pathway scep01100
Organism: Squalius cephalus (European chub)
The steps and any description are KEGG's general ones. This genome's genes are matched to them by orthology.
Only part of this genome's gene assignments is listed here.

Inositol phosphate metabolism, Ins(1,3,4)P3 => phytate (module M00132, complete in this genome)
3. 1D-myo-Inositol 1,3,4,5,6-pentakisphosphate <=> Phytic acid. Phytic acid + ADP <=> 1D-myo-Inositol 1,3,4,5,6-pentakisphosphate + ATP (R05202, EC 2.7.1.158). Catalysed by inositol-pentakisphosphate 2-kinase: ippk (307169682).

Creatine pathway (module M00047, complete in this genome)
1. L-Arginine <=> Guanidinoacetate. L-Arginine + Glycine <=> L-Ornithine + Guanidinoacetate (R00565, EC 2.1.4.1). Catalysed by glycine amidinotransferase: gatm (307160031).
2. Guanidinoacetate <=> Creatine. S-Adenosyl-L-methionine + Guanidinoacetate <=> S-Adenosyl-L-homocysteine + Creatine (R01883, EC 2.1.1.2). Catalysed by guanidinoacetate N-methyltransferase: gamt (307150190).
3. Creatine <=> Phosphocreatine. ATP + Creatine <=> ADP + Phosphocreatine (R01881, EC 2.7.3.2). Catalysed by creatine kinase: ckba (307149323), ckmt1 (307150923), ckmt2a (307152495), ckmt2b (307159440), LOC307169067 (307169067), LOC307169068 (307169068).
4. Phosphocreatine <=> Creatinine. Phosphocreatine <=> Creatinine + Orthophosphate (R07420). Non-enzymatic.

Acylglycerol degradation (module M00098, complete in this genome)
1. Triacylglycerol <=> 1,2-Diacyl-sn-glycerol. Triacylglycerol + H2O <=> 1,2-Diacyl-sn-glycerol + Fatty acid (R02250, EC 3.1.1.3). Catalysed by bile salt-stimulated lipase: cel.2 (307174415); patatin-like phospholipase domain-containing protein 2: pnpla2 (307151895); endothelial lipase: lipg (307174040).
2. 1,2-Diacyl-sn-glycerol <=> 1-Acylglycerol. 1,2-Diacyl-sn-glycerol + H2O <=> 1-Acylglycerol + Fatty acid (R02687, EC 3.1.1.3). Catalysed by bile salt-stimulated lipase: cel.2; patatin-like phospholipase domain-containing protein 2: pnpla2; endothelial lipase: lipg.
3. 1-Acylglycerol <=> Glycerol. 1-Acylglycerol + H2O <=> Glycerol + Fatty acid (R01351, EC 3.1.1.23). Catalysed by abhydrolase domain-containing protein 16A: abhd16a (307171793).

Adenine ribonucleotide biosynthesis, IMP => ADP,ATP (module M00049, complete in this genome)
1. IMP <=> N6-(1,2-Dicarboxyethyl)-AMP. GTP + IMP + L-Aspartate <=> GDP + Orthophosphate + N6-(1,2-Dicarboxyethyl)-AMP (R01135, EC 6.3.4.4). Catalysed by adenylosuccinate synthase: adssl (307144323), adss1 (307147655), adss2 (307148774).
2. N6-(1,2-Dicarboxyethyl)-AMP <=> AMP. Reaction R01083.
3. AMP <=> ADP. ATP + AMP <=> 2 ADP (R00127, EC 2.7.4.3). Catalysed by adenylate kinase: ak6 (307159562).
4. ADP <=> ATP. Reaction R00331.

Glycosaminoglycan biosynthesis, chondroitin sulfate backbone (module M00058, complete in this genome)
1. (Gal)2 (GlcA)1 (Xyl)1 (Ser)1 <=> (Gal)2 (GalNAc)1 (GlcA)1 (Xyl)1 (Ser)1. Reaction R05929.
2. (Gal)2 (GalNAc)1 (GlcA)1 (Xyl)1 (Ser)1 <=> (Gal)2 (GalNAc)1 (GlcA)2 (Xyl)1 (Ser)1. UDP-D-glucuronate + G00158 <=> UDP + G00159 (R05931, EC 2.4.1.226). Catalysed by chondroitin polymerizing factor: chpfa (307164255), chpfb (307165788).
3. (Gal)2 (GalNAc)1 (GlcA)2 (Xyl)1 (Ser)1 <=> (Gal)2 (GalNAc)2 (GlcA)2 (Xyl)1 (Ser)1. UDP-N-acetyl-D-galactosamine + G00159 <=> UDP + G00160 (R05932, EC 2.4.1.175). Catalysed by chondroitin polymerizing factor: chpfa, chpfb.

Catecholamine biosynthesis, tyrosine => dopamine => noradrenaline => adrenaline (module M00042, complete in this genome)
1. L-Tyrosine <=> 3,4-Dihydroxy-L-phenylalanine. Tetrahydrobiopterin + L-Tyrosine + Oxygen <=> 3,4-Dihydroxy-L-phenylalanine + Dihydrobiopterin + H2O (R01815, EC 1.14.16.2). Catalysed by tyrosine 3-monooxygenase: th (307151260), th2 (307157155).
2. 3,4-Dihydroxy-L-phenylalanine <=> Dopamine. Reaction R02080.
3. Dopamine <=> L-Noradrenaline. Reaction R02535.
4. L-Noradrenaline <=> L-Adrenaline. S-Adenosyl-L-methionine + L-Noradrenaline <=> S-Adenosyl-L-homocysteine + L-Adrenaline (R02533, EC 2.1.1.28). Catalysed by phenylethanolamine N-methyltransferase: pnmt (307146794).

UDP-Glc biosynthesis, Glc => UDP-Glc (module M00549, complete in this genome)
1. alpha-D-Glucose <=> alpha-D-Glucose 6-phosphate. ATP + alpha-D-Glucose <=> ADP + alpha-D-Glucose 6-phosphate (R01786, EC 2.7.1.1). Catalysed by hexokinase: hkdc1 (307148839), hk1 (307148841), hk2 (307158965).
2. alpha-D-Glucose 6-phosphate <=> D-Glucose 1-phosphate. D-Glucose 1-phosphate <=> alpha-D-Glucose 6-phosphate (R00959, EC 5.4.2.2). Catalysed by phosphoglucomutase: LOC307160860 (307160860), pgm1 (307165873).
3. D-Glucose 1-phosphate <=> UDP-glucose. Reaction R00289.

Glycosphingolipid biosynthesis, lacto-series, LacCer => Lc4Cer (module M00070, complete in this genome)
1. Lactosylceramide <=> Lc3Cer. UDP-N-acetyl-D-glucosamine + Lactosylceramide <=> UDP + Lc3Cer (R05971, EC 2.4.1.206). Catalysed by beta-1,3-N-acetylglucosaminyltransferase 5: b3gnt5a (307150737).
2. Lc3Cer <=> Lc4Cer. UDP-D-galactose + Lc3Cer <=> UDP + Lc4Cer (R06006, EC 2.4.1.86). Catalysed by beta-1,3-galactosyltransferase 1: b3galt1b (307163997), b3galt1a (307165824); beta-1,3-galactosyltransferase 2: b3galt2 (307169104).

Phosphatidylcholine (PC) biosynthesis, choline => PC (module M00090, complete in this genome)
1. Choline <=> Choline phosphate. ATP + Choline <=> ADP + Choline phosphate (R01021, EC 2.7.1.32). Catalysed by choline/ethanolamine kinase: chkb (307160009), chka (307160754).
2. Choline phosphate <=> CDP-choline. CTP + Choline phosphate <=> Diphosphate + CDP-choline (R01890, EC 2.7.7.15). Catalysed by choline-phosphate cytidylyltransferase: pcyt1bb (307144441), pcyt1ba (307153816), pcyt1ab (307160372), pcyt1aa (307162024).
3. CDP-choline <=> Phosphatidylcholine. Reaction R01321.

Phosphatidylethanolamine (PE) biosynthesis, ethanolamine => PE (module M00092, complete in this genome)
1. Ethanolamine <=> Ethanolamine phosphate. ATP + Ethanolamine <=> ADP + Ethanolamine phosphate (R01468, EC 2.7.1.82). Catalysed by ethanolamine kinase: etnk2 (307150223), etnk1 (307157544); choline/ethanolamine kinase: chkb, chka.
2. Ethanolamine phosphate <=> CDP-ethanolamine. CTP + Ethanolamine phosphate <=> Diphosphate + CDP-ethanolamine (R02038, EC 2.7.7.14). Catalysed by ethanolamine-phosphate cytidylyltransferase: LOC307155351 (307155351), pcyt2 (307169679).
3. CDP-ethanolamine <=> Phosphatidylethanolamine. Reaction R02057.

Betaine metabolism, animals, betaine => glycine (module M00974, complete in this genome)
1. Betaine <=> N,N-Dimethylglycine. Betaine + L-Homocysteine <=> N,N-Dimethylglycine + L-Methionine (R02821, EC 2.1.1.5). Catalysed by betaine-homocysteine S-methyltransferase: bhmt (307144467).
2. N,N-Dimethylglycine <=> Sarcosine. Reaction R01565.
3. Sarcosine <=> Glycine. Sarcosine + Tetrahydrofolate + Electron-transferring flavoprotein <=> Glycine + 5,10-Methylenetetrahydrofolate + Reduced electron-transferring flavoprotein (R00611, EC 1.5.8.3). Catalysed by sarcosine dehydrogenase: sardh (307152627).

GPI-anchor remodeling (module M00983, complete in this genome)
1. C22970 <=> C22971. Reaction R13398.
2. C22971 <=> C22963. C22971 + H2O <=> C22963 + Ethanolamine phosphate (R13399, EC 3.1.-.-). Catalysed by ethanolamine phosphate phosphodiesterase: mppe1 (307153907).
3. C22963 <=> C22964. C22963 + H2O <=> C22964 + Unsaturated fatty acid (R13394, EC 3.1.1.-). Catalysed by post-GPI attachment to proteins factor 3: pgap3 (307147103).
4. C22964 <=> C22965. Reaction R13396.

GDP-Man biosynthesis, Man => GDP-Man (module M01015, complete in this genome)
1. D-Mannose <=> D-Mannose 6-phosphate. ATP + D-Mannose <=> ADP + D-Mannose 6-phosphate (R01326, EC 2.7.1.1). Catalysed by hexokinase: hkdc1, hk1, hk2.
2. D-Mannose 6-phosphate <=> D-Mannose 1-phosphate (R01818, EC 5.4.2.8). Catalysed by phosphomannomutase: pmm2 (307148288), pmm1 (307164775).
3. D-Mannose 1-phosphate <=> GDP-mannose. Reaction R00885.

N-glycan precursor biosynthesis (module M00055, partly present)
1. Dolichyl phosphate <=> N-Acetyl-D-glucosaminyldiphosphodolichol. Reaction R05969.
2. N-Acetyl-D-glucosaminyldiphosphodolichol <=> N,N'-Chitobiosyldiphosphodolichol. UDP-N-acetyl-D-glucosamine + N-Acetyl-D-glucosaminyldiphosphodolichol <=> UDP + N,N'-Chitobiosyldiphosphodolichol (R05970, EC 2.4.1.141). Catalysed by beta-1,4-N-acetylglucosaminyltransferase: LOC307171253 (307171253), alg13 (307174467); beta-1,4-N-acetylglucosaminyltransferase: alg14 (307153885).
3. N,N'-Chitobiosyldiphosphodolichol <=> (GlcNAc)2 (Man)1 (PP-Dol)1. GDP-D-mannose + N,N'-Chitobiosyldiphosphodolichol <=> GDP + G00003 (R05972, EC 2.4.1.142). Catalysed by beta-1,4-mannosyltransferase: alg1 (307154977).
4. (GlcNAc)2 (Man)1 (PP-Dol)1 <=> (GlcNAc)2 (Man)2 (PP-Dol)1. GDP-D-mannose + G00003 <=> GDP + G00004 (R05973, EC 2.4.1.132). Catalysed by alpha-1,3/alpha-1,6-mannosyltransferase: alg2 (307172890).
5. (GlcNAc)2 (Man)2 (PP-Dol)1 <=> (GlcNAc)2 (Man)3 (PP-Dol)1. GDP-D-mannose + G00004 <=> GDP + G00005 (R06238, EC 2.4.1.257). Catalysed by alpha-1,3/alpha-1,6-mannosyltransferase: alg2.
6. (GlcNAc)2 (Man)3 (PP-Dol)1 <=> (GlcNAc)2 (Man)4 (PP-Dol)1. G00005 + GDP-D-mannose <=> G10526 + GDP (R06127, EC 2.4.1.131). Catalysed by alpha-1,2-mannosyltransferase: alg11 (307147253).
7. (GlcNAc)2 (Man)4 (PP-Dol)1 <=> (GlcNAc)2 (Man)5 (PP-Dol)1. G10526 + GDP-D-mannose <=> G00006 + GDP (R06128, EC 2.4.1.131). Catalysed by alpha-1,2-mannosyltransferase: alg11.
8. (GlcNAc)2 (Man)5 (PP-Dol)1 <=> (GlcNAc)2 (Man)6 (PP-Dol)1. Reaction R06258.
9. (GlcNAc)2 (Man)6 (PP-Dol)1 <=> (GlcNAc)2 (Man)7 (PP-Dol)1. Dolichyl phosphate D-mannose + G10595 <=> Dolichyl phosphate + G10596 (R06259, EC 2.4.1.259). Catalysed by alpha-1,2-mannosyltransferase: alg9 (307159559).
10. (GlcNAc)2 (Man)7 (PP-Dol)1 <=> (GlcNAc)2 (Man)8 (PP-Dol)1. Dolichyl phosphate D-mannose + G10596 <=> Dolichyl phosphate + G10597 (R06260, EC 2.4.1.260). Catalysed by alpha-1,6-mannosyltransferase: alg12 (307157184).
11. (GlcNAc)2 (Man)8 (PP-Dol)1 <=> (GlcNAc)2 (Man)9 (PP-Dol)1. Dolichyl phosphate D-mannose + G10597 <=> Dolichyl phosphate + G00007 (R06261, EC 2.4.1.261). Catalysed by alpha-1,2-mannosyltransferase: alg9.
12. From the substrate of step 1: Dolichyl phosphate <=> Dolichyl beta-D-glucosyl phosphate. UDP-glucose + Dolichyl phosphate <=> UDP + Dolichyl beta-D-glucosyl phosphate (R01005, EC 2.4.1.117). Catalysed by dolichyl-phosphate beta-glucosyltransferase: alg5 (307152287).
13. Dolichyl beta-D-glucosyl phosphate + (GlcNAc)2 (Man)9 (PP-Dol)1 <=> (Glc)1 (GlcNAc)2 (Man)9 (PP-Dol)1. Dolichyl D-glucosyl phosphate + G00007 <=> Dolichyl phosphate + G10598 (R06262, EC 2.4.1.267). Catalysed by alpha-1,3-glucosyltransferase: alg6 (307165815).
14. (Glc)1 (GlcNAc)2 (Man)9 (PP-Dol)1 <=> (Glc)2 (GlcNAc)2 (Man)9 (PP-Dol)1. Dolichyl D-glucosyl phosphate + G10598 <=> Dolichyl phosphate + G10599 (R06263, EC 2.4.1.265). Catalysed by alpha-1,3-glucosyltransferase: alg8 (307145143).
15. (Glc)2 (GlcNAc)2 (Man)9 (PP-Dol)1 <=> (Glc)3 (GlcNAc)2 (Man)9 (PP-Dol)1. Dolichyl D-glucosyl phosphate + G10599 <=> Dolichyl phosphate + G00008 (R06264, EC 2.4.1.256). Catalysed by alpha-1,2-glucosyltransferase: alg10 (307157810).

Glycolysis (Embden-Meyerhof pathway), glucose => pyruvate (module M00001, partly present)
1. alpha-D-Glucose <=> alpha-D-Glucose 6-phosphate. Reaction R01786 (hkdc1, hk1, hk2), as in step 1 of module M00549.
2. alpha-D-Glucose 6-phosphate <=> D-Fructose 6-phosphate. Reaction R13199.
3. D-Fructose 6-phosphate <=> D-Fructose 1,6-bisphosphate. ATP + D-Fructose 6-phosphate <=> ADP + D-Fructose 1,6-bisphosphate (R00756, EC 2.7.1.11). Catalysed by 6-phosphofructokinase 1: pfkma (307145343), pfklb (307150228), pfkpa (307153776), pfkpb (307161403), pfkla (307164811), pfkmb (307166017).
4. D-Fructose 1,6-bisphosphate <=> Glycerone phosphate + D-Glyceraldehyde 3-phosphate (R01068, EC 4.1.2.13). Catalysed by fructose-bisphosphate aldolase, class I: aldocb (307145030), aldoab (307147073), aldoaa (307159326), aldoca (307167293), aldob (307171743).
5. Glycerone phosphate <=> D-Glyceraldehyde 3-phosphate. D-Glyceraldehyde 3-phosphate <=> Glycerone phosphate (R01015, EC 5.3.1.1). Catalysed by triosephosphate isomerase (TIM): tpi1a (307162953), tpi1b (307172422).
6. D-Glyceraldehyde 3-phosphate <=> 3-Phospho-D-glyceroyl phosphate. D-Glyceraldehyde 3-phosphate + Orthophosphate + NAD+ <=> 3-Phospho-D-glyceroyl phosphate + NADH + H+ (R01061, EC 1.2.1.12). Catalysed by glyceraldehyde 3-phosphate dehydrogenase (phosphorylating): gapdh (307171981).
7. 3-Phospho-D-glyceroyl phosphate <=> 3-Phospho-D-glycerate. Reaction R01512.
8. 3-Phospho-D-glycerate <=> 2-Phospho-D-glycerate. 2-Phospho-D-glycerate <=> 3-Phospho-D-glycerate (R01518, EC 5.4.2.11). Catalysed by 2,3-bisphosphoglycerate-dependent phosphoglycerate mutase: pgam1b (307144320), pgam2 (307144802), pgam1a (307149042); bisphosphoglycerate/phosphoglycerate mutase: bpgm (307151834).
9. 2-Phospho-D-glycerate <=> Phosphoenolpyruvate. 2-Phospho-D-glycerate <=> Phosphoenolpyruvate + H2O (R00658, EC 4.2.1.11). Catalysed by enolase 4: eno4 (307148213).
10. Phosphoenolpyruvate <=> Pyruvate. ATP + Pyruvate <=> ADP + Phosphoenolpyruvate (R00200, EC 2.7.1.40). Catalysed by pyruvate kinase: pkmb (307150906), pkma (307160054), pklr (307172204).

O-glycan biosynthesis, mannose type (core M3) (module M00872, partly present)
1. Dolichyl phosphate D-mannose + [Protein]-L-serine <=> (Man)1 (Ser/Thr)1. Reaction R07620.
2. (Man)1 (Ser/Thr)1 <=> (GlcNAc)1 (Man)1 (Ser/Thr)1. UDP-N-acetyl-D-glucosamine + G13027 <=> UDP + G13087 (R11407, EC 2.4.1.312). Catalysed by protein O-mannose beta-1,4-N-acetylglucosaminyltransferase: pomgnt2 (307173012).
3. (GlcNAc)1 (Man)1 (Ser/Thr)1 <=> O-mannose core M3. G13087 + UDP-N-acetyl-D-galactosamine <=> O-mannose core M3 + UDP (R12292, EC 2.4.1.313). Catalysed by beta-1,3-N-acetylgalactosaminyltransferase 2: b3galnt2 (307149378).
4. O-mannose core M3 <=> Phospho-core M3. O-mannose core M3 + ATP <=> Phospho-core M3 + ADP (R12293, EC 2.7.1.183). Catalysed by glycoprotein-mannosyl O6-kinase: pomk (307149177).
5. New starting compound: CTP + D-Ribitol 5-phosphate <=> CDP-ribitol. Reaction R02921.
6. CDP-ribitol + Phospho-core M3 <=> (GalNAc)1 (GlcNAc)1 (Man)1 (Rib-ol)1 (P)2 (Ser/Thr)1. Reaction R12294.
7. (GalNAc)1 (GlcNAc)1 (Man)1 (Rib-ol)1 (P)2 (Ser/Thr)1 <=> (GalNAc)1 (GlcNAc)1 (Man)1 (Rib-ol)2 (P)3 (Ser/Thr)1. G13093 + CDP-ribitol <=> G13094 + CMP (R12295, EC 2.7.8.-). Catalysed by fukutin-related protein: fkrp (307166760).
8. (GalNAc)1 (GlcNAc)1 (Man)1 (Rib-ol)2 (P)3 (Ser/Thr)1 <=> (GalNAc)1 (GlcNAc)1 (Man)1 (Rib-ol)2 (Xyl)1 (P)3 (Ser/Thr)1. Reaction R12244.
9. (GalNAc)1 (GlcNAc)1 (Man)1 (Rib-ol)2 (Xyl)1 (P)3 (Ser/Thr)1 <=> (GalNAc)1 (GlcA)1 (GlcNAc)1 (Man)1 (Rib-ol)2 (Xyl)1 (P)3 (Ser/Thr)1. G13095 + UDP-D-glucuronate <=> G13096 + UDP (R12296, EC 2.4.1.-). Catalysed by beta-1,4-glucuronyltransferase 1: b4gat1 (307156358).
10. (GalNAc)1 (GlcA)1 (GlcNAc)1 (Man)1 (Rib-ol)2 (Xyl)1 (P)3 (Ser/Thr)1 <=> (GalNAc)1 (GlcA)1 (GlcNAc)1 (Man)1 (Rib-ol)2 (Xyl)2 (P)3 (Ser/Thr)1. G13096 + UDP-D-xylose <=> G13097 + UDP (R12297, EC 2.4.2.-). Catalysed by glycosyltransferase-like protein LARGE: large1 (307157122), large2 (307160342).
11. (GalNAc)1 (GlcA)1 (GlcNAc)1 (Man)1 (Rib-ol)2 (Xyl)2 (P)3 (Ser/Thr)1 <=> (GalNAc)1 (GlcA)2 (GlcNAc)1 (Man)1 (Rib-ol)2 (Xyl)2 (P)3 (Ser/Thr)1. G13097 + UDP-D-glucuronate <=> G13098 + UDP (R12298, EC 2.4.1.-). Catalysed by glycosyltransferase-like protein LARGE: large1, large2.

Ascorbate biosynthesis, animals, glucose-1P => ascorbate (module M00129, partly present)
1. D-Glucose 1-phosphate <=> UDP-glucose. Reaction R00289.
2. UDP-glucose <=> UDP-glucuronate. UDP-glucose + H2O + 2 NAD+ <=> UDP-glucuronate + 2 NADH + 2 H+ (R00286, EC 1.1.1.22). Catalysed by UDPglucose 6-dehydrogenase: ugdh (307149639).
3. UDP-glucuronate <=> beta-D-Glucuronoside. UDP-glucuronate + ROH <=> UDP + beta-D-Glucuronoside (R01383, EC 2.4.1.17). Catalysed by glucuronosyltransferase: LOC307146521 (307146521).
4. beta-D-Glucuronoside <=> D-Glucuronate. H2O + beta-D-Glucuronoside <=> D-Glucuronate + Alcohol (R01478, EC 3.2.1.31). Catalysed by beta-glucuronidase: gusb (307158877).
5. D-Glucuronate <=> L-Gulonate. L-Gulonate + NADP+ <=> D-Glucuronate + NADPH + H+ (R01481, EC 1.1.1.2). Catalysed by alcohol dehydrogenase (NADP+): akr1a1a (307158957), akr1a1b (307166492).
6. L-Gulonate <=> L-Gulono-1,4-lactone. L-Gulono-1,4-lactone + H2O <=> L-Gulonate (R02933, EC 3.1.1.17). Catalysed by gluconolactonase: rgn (307166436).
7. L-Gulono-1,4-lactone => Ascorbate. Reaction R03184 then R00647 or R10053.

N-glycan biosynthesis, complex type (module M00075, partly present)
1. (GlcNAc)3 (Man)5 (Asn)1 <=> (GlcNAc)3 (Man)3 (Asn)1. Reaction R05984.
2. (GlcNAc)3 (Man)3 (Asn)1 <=> (GlcNAc)4 (Man)3 (Asn)1. UDP-N-acetyl-D-glucosamine + G00014 <=> UDP + G00015 (R05985, EC 2.4.1.143). Catalysed by alpha-1,6-mannosyl-glycoprotein beta-1,2-N-acetylglucosaminyltransferase: LOC307168688 (307168688), mgat2 (307168692).
3. (GlcNAc)4 (Man)3 (Asn)1 <=> (GlcNAc)5 (Man)3 (Asn)1. UDP-N-acetyl-D-glucosamine + G00015 <=> UDP + G00019 (R05986, EC 2.4.1.144). Catalysed by beta-1,4-mannosyl-glycoprotein beta-1,4-N-acetylglucosaminyltransferase: mgat3b (307165402).
4. From the product of step 2: (GlcNAc)4 (Man)3 (Asn)1 <=> (GlcNAc)5 (Man)3 (Asn)1. Reaction R05987.
5. (GlcNAc)5 (Man)3 (Asn)1 <=> (GlcNAc)6 (Man)3 (Asn)1. Reaction R05991.
6. (GlcNAc)6 (Man)3 (Asn)1 <=> (GlcNAc)7 (Man)3 (Asn)1. UDP-N-acetyl-D-glucosamine + G00021 <=> UDP + G00022 (R05992, EC 2.4.1.201). Catalysed by alpha-1,3-mannosylglycoprotein beta-1,4-N-acetylglucosaminyltransferase C: mgat4c (307159844).
7. From the product of step 2: (GlcNAc)4 (Man)3 (Asn)1 <=> Core fucose. GDP-L-fucose + G00015 <=> GDP + Core fucose (R05988, EC 2.4.1.68). Catalysed by glycoprotein 6-alpha-L-fucosyltransferase: fut8a (307147741), fut8b (307168682).
8. Core fucose <=> (Gal)2 (GlcNAc)4 (LFuc)1 (Man)3 (Asn)1. 2 UDP-D-galactose + Core fucose <=> 2 UDP + G00017 (R05989, EC 2.4.1.38). Catalysed by beta-1,4-galactosyltransferase 1: b4galt1l (307171767); beta-1,4-galactosyltransferase 2: b4galt2 (307161491); beta-1,4-galactosyltransferase 3: b4galt3 (307145875), LOC307172173 (307172173).
9. (Gal)2 (GlcNAc)4 (LFuc)1 (Man)3 (Asn)1 <=> DS 3. Reaction R05990.

Heparan sulfate degradation (module M00078, partly present)
1. Heparan sulfate <=> (GlcA)2 (GlcN)1 (GlcNAc)1 (LIdoA)1 (S)4. Heparan sulfate + H2O <=> Heparan sulfate + G13034 (R07811, EC 3.2.1.166, 3.2.1.-). Catalysed by heparanase: hpse (307145177); heparanase 2: hpse2 (307148705).
2. (GlcA)2 (GlcN)1 (GlcNAc)1 (LIdoA)1 (S)4 <=> (GlcA)2 (GlcN)1 (GlcNAc)1 (LIdoA)1 (S)3. Reaction R07812.
3. (GlcA)2 (GlcN)1 (GlcNAc)1 (LIdoA)1 (S)3 <=> (GlcA)2 (GlcN)1 (GlcNAc)1 (S)3. G13035 + H2O <=> G13036 + L-Iduronic acid (R07813, EC 3.2.1.76). Catalysed by L-iduronidase: idua (307158509).
4. (GlcA)2 (GlcN)1 (GlcNAc)1 (S)3 <=> (GlcA)2 (GlcN)1 (GlcNAc)1 (S)2. Reaction R07814.
5. (GlcA)2 (GlcN)1 (GlcNAc)1 (S)2 <=> (GlcA)2 (GlcNAc)2 (S)2. Acetyl-CoA + G13037 <=> CoA + G13038 (R07815, EC 2.3.1.78). Catalysed by heparan-alpha-glucosaminide N-acetyltransferase: LOC307149110 (307149110), hgsnat (307154679).
6. (GlcA)2 (GlcNAc)2 (S)2 <=> (GlcA)2 (GlcNAc)1 (S)2. Reaction R07816.
7. (GlcA)2 (GlcNAc)1 (S)2 <=> (GlcA)2 (GlcNAc)1 (S)1. Reaction R07817.
8. (GlcA)2 (GlcNAc)1 (S)1 <=> (GlcA)1 (GlcNAc)1 (S)1. G13040 + H2O <=> G09660 + D-Glucuronate (R07818, EC 3.2.1.31). Catalysed by beta-glucuronidase: gusb.
9. (GlcA)1 (GlcNAc)1 (S)1 <=> (GlcA)1 (GlcNAc)1. G09660 + H2O <=> G02632 + Sulfate (R07819, EC 3.1.6.14). Catalysed by N-acetylglucosamine-6-sulfatase: gnsb (307152542), gnsa (307157863).

Pyrimidine degradation, uracil => beta-alanine, thymine => 3-aminoisobutanoate (module M00046, partly present)
1. Uracil <=> 5,6-Dihydrouracil. 5,6-Dihydrouracil + NADP+ <=> Uracil + NADPH + H+ (R00978, EC 1.3.1.2). Catalysed by dihydropyrimidine dehydrogenase (NADP+): dpyda (307153744), dpydb (307161709).
2. 5,6-Dihydrouracil <=> 3-Ureidopropionate. Reaction R02269.
3. 3-Ureidopropionate <=> beta-Alanine. 3-Ureidopropionate + H2O <=> beta-Alanine + CO2 + Ammonia (R00905, EC 3.5.1.6). Catalysed by beta-ureidopropionase: upb1 (307174160).
4. New starting compound: Thymine <=> (R)-5,6-Dihydrothymine. (R)-5,6-Dihydrothymine + NADP+ <=> Thymine + NADPH + H+ (R01415, EC 1.3.1.2). Catalysed by dihydropyrimidine dehydrogenase (NADP+): dpyda, dpydb.
5. (R)-5,6-Dihydrothymine <=> (R)-3-Ureidoisobutyrate. Reaction R03055.
6. (R)-3-Ureidoisobutyrate <=> (R)-3-Amino-2-methylpropanoate. (R)-3-Ureidoisobutyrate + H2O <=> (R)-3-Amino-2-methylpropanoate + CO2 + Ammonia (R04666, EC 3.5.1.6). Catalysed by beta-ureidopropionase: upb1.

Fatty acid biosynthesis, initiation (module M00082, partly present)
1. Acetyl-CoA <=> Malonyl-CoA. ATP + Acetyl-CoA + HCO3- <=> ADP + Orthophosphate + Malonyl-CoA (R00742, EC 6.4.1.2). Catalysed by acetyl-CoA carboxylase / biotin carboxylase 2: acacb (307159664).
2. Malonyl-CoA <=> Malonyl-[acyl-carrier protein]. Malonyl-CoA + Acyl-carrier protein <=> CoA + Malonyl-[acyl-carrier protein] (R01626, EC 2.3.1.85). Catalysed by fatty acid synthase, animal type: fasn.
3. From the substrate of step 1: Acetyl-CoA <=> Acetyl-[acyl-carrier protein]. Acetyl-CoA + Acyl-carrier protein <=> CoA + Acetyl-[acyl-carrier protein] (R01624, EC 2.3.1.85). Catalysed by fatty acid synthase, animal type: fasn.
4. Acetyl-[acyl-carrier protein] + Malonyl-[acyl-carrier protein] <=> Acetoacetyl-[acp]. Reaction R04355 (fasn, oxsm), as in step 1 of module M00083.

beta-Oxidation, peroxisome, VLCFA (module M00861, partly present)
1. (6Z,9Z,12Z,15Z,18Z,21Z)-Tetracosahexaenoyl-CoA => (2E,6Z,9Z,12Z,15Z,18Z,21Z)-Tetracosaheptaenoyl-CoA. (6Z,9Z,12Z,15Z,18Z,21Z)-Tetracosahexaenoyl-CoA + Oxygen <=> (2E,6Z,9Z,12Z,15Z,18Z,21Z)-Tetracosaheptaenoyl-CoA + Hydrogen peroxide (R07934, EC 1.3.3.6). Catalysed by acyl-CoA oxidase: acox3, acox1.
2. (2E,6Z,9Z,12Z,15Z,18Z,21Z)-Tetracosaheptaenoyl-CoA => (3R,6Z,9Z,12Z,15Z,18Z,21Z)-3-Hydroxytetracosahexaenoyl-CoA. Reaction R07935.
3. (3R,6Z,9Z,12Z,15Z,18Z,21Z)-3-Hydroxytetracosahexaenoyl-CoA => (6Z,9Z,12Z,15Z,18Z,21Z)-3-Oxotetracosahexaenoyl-CoA. Reaction R07936.
4. (6Z,9Z,12Z,15Z,18Z,21Z)-3-Oxotetracosahexaenoyl-CoA => (4Z,7Z,10Z,13Z,16Z,19Z)-Docosahexaenoyl-CoA. (4Z,7Z,10Z,13Z,16Z,19Z)-Docosahexaenoyl-CoA + Acetyl-CoA <=> CoA + (6Z,9Z,12Z,15Z,18Z,21Z)-3-Oxotetracosahexaenoyl-CoA (R07937, EC 2.3.1.176). Catalysed by sterol carrier protein 2: scp2a (307160882).
5. New starting compound: (6Z,9Z,12Z,15Z,18Z)-Tetracosapentaenoyl-CoA => (2E,6Z,9Z,12Z,15Z,18Z)-Tetracosahexaenoyl-CoA. (6Z,9Z,12Z,15Z,18Z)-Tetracosapentaenoyl-CoA + Oxygen <=> (2E,6Z,9Z,12Z,15Z,18Z)-Tetracosahexaenoyl-CoA + Hydrogen peroxide (R07950, EC 1.3.3.6). Catalysed by acyl-CoA oxidase: acox3, acox1.
6. (2E,6Z,9Z,12Z,15Z,18Z)-Tetracosahexaenoyl-CoA => (3R,6Z,9Z,12Z,15Z,18Z)-3-Hydroxytetracosapentaenoyl-CoA. Reaction R07951.
7. (3R,6Z,9Z,12Z,15Z,18Z)-3-Hydroxytetracosapentaenoyl-CoA => (6Z,9Z,12Z,15Z,18Z)-3-Oxotetracosapentaenoyl-CoA. Reaction R07952.
8. (6Z,9Z,12Z,15Z,18Z)-3-Oxotetracosapentaenoyl-CoA => (4Z,7Z,10Z,13Z,16Z)-Docosapentaenoyl-CoA. (4Z,7Z,10Z,13Z,16Z)-Docosapentaenoyl-CoA + Acetyl-CoA <=> CoA + (6Z,9Z,12Z,15Z,18Z)-3-Oxotetracosapentaenoyl-CoA (R07953, EC 2.3.1.176). Catalysed by sterol carrier protein 2: scp2a.

Guanine ribonucleotide degradation, GMP => Urate (module M00959, partly present)
1. GMP <=> Guanosine. GMP + H2O <=> Guanosine + Orthophosphate (R01227, EC 3.1.3.5). Catalysed by 5'-nucleotidase: nt5m (307147340), nt5c1ab (307148103), nt5c2a (307149093), LOC307151810 (307151810), nt5c2l1 (307152120), nt5c2b (307154314), nt5c1aa (307162788), nt5c1bb (307168853).
2. Guanosine <=> Guanine. Reaction R02147.
3. Guanine <=> Xanthine. Guanine + H2O <=> Xanthine + Ammonia (R01676, EC 3.5.4.3). Catalysed by guanine deaminase: gda (307158579).
4. Xanthine <=> Urate. Reaction R02103 (xdh), as in step 1 of module M00546. Alternatively: Reaction R02107 (xdh), as in step 1 of module M00546.

Methionine degradation (module M00035, partly present)
1. L-Methionine <=> S-Adenosyl-L-methionine. Orthophosphate + Diphosphate + S-Adenosyl-L-methionine <=> ATP + L-Methionine + H2O (R00177, EC 2.5.1.6). Catalysed by S-adenosylmethionine synthetase: mat2b (307144439), mat1a (307149761), mat2al (307152132), mat2aa (307152205), mat2ab (307158700).
2. S-Adenosyl-L-methionine <=> S-Adenosyl-L-homocysteine. S-Adenosyl-L-methionine + DNA cytosine <=> S-Adenosyl-L-homocysteine + 5-Methylcytosine in DNA (R04858, EC 2.1.1.37). Catalysed by DNA (cytosine-5)-methyltransferase 3: dnmt3ab (307148599).
3. S-Adenosyl-L-homocysteine <=> L-Homocysteine. Reaction R00192.
4. L-Serine + L-Homocysteine <=> L-Cystathionine. L-Serine + L-Homocysteine <=> L-Cystathionine + H2O (R01290, EC 4.2.1.22). Catalysed by cystathionine beta-synthase: cbsa (307147418), cbsb (307164116).

Inositol phosphate metabolism, Ins(1,3,4,5)P4 => Ins(1,3,4)P3 => myo-inositol (module M00131, partly present)
1. 1D-myo-Inositol 1,3,4,5-tetrakisphosphate <=> 1D-myo-Inositol 1,3,4-trisphosphate. 1D-myo-Inositol 1,3,4,5-tetrakisphosphate + H2O <=> 1D-myo-Inositol 1,3,4-trisphosphate + Orthophosphate (R03430, EC 3.1.3.56). Catalysed by inositol polyphosphate 5-phosphatase INPP5J/K: inpp5jb (307159737), inpp5ka (307167329).
2. 1D-myo-Inositol 1,3,4-trisphosphate <=> D-myo-Inositol 3,4-bisphosphate. Reaction R03427.
3. D-myo-Inositol 3,4-bisphosphate <=> 1D-myo-Inositol 3-phosphate. D-myo-Inositol 3,4-bisphosphate + H2O <=> 1D-myo-Inositol 3-phosphate + Orthophosphate (R04372, EC 3.1.3.66). Catalysed by inositol polyphosphate-4-phosphatase: inpp4aa (307164382), inpp4ab (307165587), inpp4b (307172752).
4. 1D-myo-Inositol 3-phosphate <=> myo-Inositol. 1D-myo-Inositol 3-phosphate + H2O <=> myo-Inositol + Orthophosphate (R01187, EC 3.1.3.25). Catalysed by myo-inositol-1(or 4)-monophosphatase: impa2 (307153187), impa1 (307161582).

O-glycan biosynthesis, mucin type core (module M00056, partly present)
1. [Protein]-L-serine + UDP-N-acetyl-D-galactosamine <=> Tn antigen. Reaction R05907.
2. Tn antigen <=> Thomsen-Friedenreich antigen. UDP-D-galactose + Tn antigen <=> UDP + Thomsen-Friedenreich antigen (R05908, EC 2.4.1.122). Catalysed by glycoprotein-N-acetylgalactosamine 3-beta-galactosyltransferase: c1galt1la (307145550), c1galt1a (307163433), c1galt1lb (307165867).
3. Thomsen-Friedenreich antigen <=> (Gal)1 (GalNAc)1 (GlcNAc)1 (Ser/Thr)1. UDP-N-acetyl-D-glucosamine + Thomsen-Friedenreich antigen <=> UDP + G00025 (R05912, EC 2.4.1.102). Catalysed by N-acetylglucosaminyltransferase 3, mucin type: LOC307150979 (307150979), gcnt3 (307151203), LOC307156909 (307156909); beta-1,6-N-acetylglucosaminyltransferase 4: gcnt4a (307159080).
4. From the product of step 1: Tn antigen <=> (GalNAc)1 (GlcNAc)1 (Ser/Thr)1. Reaction R05909.
5. (GalNAc)1 (GlcNAc)1 (Ser/Thr)1 <=> (GalNAc)1 (GlcNAc)2 (Ser/Thr)1. UDP-N-acetyl-D-glucosamine + G00028 <=> UDP + G00029 (R05915, EC 2.4.1.148). Catalysed by N-acetylglucosaminyltransferase 3, mucin type: LOC307150979, gcnt3, LOC307156909.
6. From the product of step 1: Tn antigen <=> (GalNAc)1 (GlcNAc)1 (Ser/Thr)1. Reaction R05910.

Tyrosine degradation, tyrosine => homogentisate (module M00044, partly present)
1. L-Tyrosine <=> 3-(4-Hydroxyphenyl)pyruvate. L-Tyrosine + 2-Oxoglutarate <=> 3-(4-Hydroxyphenyl)pyruvate + L-Glutamate (R00734, EC 2.6.1.1, 2.6.1.5). Catalysed by tyrosine aminotransferase: tat (307159975); aspartate aminotransferase, mitochondrial: got2b (307155028), got2a (307159927).
2. 3-(4-Hydroxyphenyl)pyruvate <=> Homogentisate. Reaction R02521.
3. Homogentisate <=> 4-Maleylacetoacetate. Reaction R02519.
4. 4-Maleylacetoacetate <=> 4-Fumarylacetoacetate (R03181, EC 5.2.1.2). Catalysed by maleylacetoacetate isomerase: gstz1 (307148383).
5. 4-Fumarylacetoacetate <=> Acetoacetate + Fumarate. Acetoacetate + Fumarate <=> 4-Fumarylacetoacetate + H2O (R01364, EC 3.7.1.2). Catalysed by fumarylacetoacetase: fah (307155049).

Malonate semialdehyde pathway, propanoyl-CoA => acetyl-CoA (module M00013, partly present)
1. Propanoyl-CoA <=> Propenoyl-CoA. Propanoyl-CoA + Oxygen <=> Propenoyl-CoA + Hydrogen peroxide (R12356, EC 1.3.3.6). Catalysed by acyl-CoA oxidase: acox3, acox1.
2. Propenoyl-CoA <=> 3-Hydroxypropionyl-CoA. 3-Hydroxypropionyl-CoA <=> Propenoyl-CoA + H2O (R03045, EC 4.2.1.17). Catalysed by enoyl-CoA hydratase: echs1; enoyl-CoA hydratase / 3-hydroxyacyl-CoA dehydrogenase / 3,2-trans-enoyl-CoA isomerase: ehhadh; enoyl-CoA hydratase / long-chain 3-hydroxyacyl-CoA dehydrogenase: hadhab, hadhaa.
3. 3-Hydroxypropionyl-CoA <=> 3-Hydroxypropanoate. 3-Hydroxypropanoate + CoA <=> 3-Hydroxypropionyl-CoA + H2O (R03158, EC 3.1.2.4). Catalysed by 3-hydroxyisobutyryl-CoA hydrolase: hibch (307164221).
4. 3-Hydroxypropanoate <=> 3-Oxopropanoate. Reaction R01608.
5. 3-Oxopropanoate <=> Acetyl-CoA. Reaction R00705 or R00706.

Glycine cleavage system (module M00621, partly present)
1. Glycine + Lipoylprotein <=> [Protein]-S8-aminomethyldihydrolipoyllysine + CO2. Reaction R03425.
2. [Protein]-S8-aminomethyldihydrolipoyllysine + Tetrahydrofolate <=> Dihydrolipoylprotein + 5,10-Methylenetetrahydrofolate + Ammonia (R04125, EC 2.1.2.10). Catalysed by glycine cleavage system T protein (aminomethyltransferase): amt (307173871).
3. Dihydrolipoylprotein <=> Lipoylprotein. Dihydrolipoylprotein + NAD+ <=> Lipoylprotein + NADH + H+ (R03815, EC 1.8.1.4). Catalysed by dihydrolipoyl dehydrogenase: dld.
4. From the substrate of step 2: Glycine + Tetrahydrofolate <=> Ammonia + 5,10-Methylenetetrahydrofolate. Glycine + Tetrahydrofolate + NAD+ <=> 5,10-Methylenetetrahydrofolate + Ammonia + CO2 + NADH + H+ (R01221, EC 1.4.1.27). Catalysed by dihydrolipoyl dehydrogenase: dld; glycine cleavage system T protein (aminomethyltransferase): amt.

N-glycan precursor trimming (module M00073, partly present)
1. (Glc)3 (GlcNAc)2 (Man)9 (Asn)1 <=> (Glc)2 (GlcNAc)2 (Man)9 (Asn)1. H2O + G00009 <=> beta-D-Glucose + G00171 (R05979, EC 3.2.1.106). Catalysed by mannosyl-oligosaccharide glucosidase: mogs (307147075).
2. (Glc)2 (GlcNAc)2 (Man)9 (Asn)1 <=> (Glc)1 (GlcNAc)2 (Man)9 (Asn)1. H2O + G00171 <=> D-Glucose + G00010 (R05980, EC 3.2.1.207). Catalysed by mannosyl-oligosaccharide alpha-1,3-glucosidase: ganaba (307158695), ganabb (307171571).
3. (Glc)1 (GlcNAc)2 (Man)9 (Asn)1 <=> (GlcNAc)2 (Man)9 (Asn)1. H2O + G00010 <=> D-Glucose + G00011 (R05981, EC 3.2.1.207). Catalysed by mannosyl-oligosaccharide alpha-1,3-glucosidase: ganaba, ganabb.
4. (GlcNAc)2 (Man)9 (Asn)1 <=> (GlcNAc)2 (Man)8 (Asn)1. Reaction R06722.
5. (GlcNAc)2 (Man)8 (Asn)1 <=> (GlcNAc)2 (Man)5 (Asn)1. Reaction R12479.

Keratan sulfate degradation (module M00079, partly present)
1. Keratan sulfate <=> (Gal)2 (GlcNAc)2 (S)3. Reaction R07805.
2. (Gal)2 (GlcNAc)2 (S)3 <=> (Gal)2 (GlcNAc)2 (S)2. G01945 + H2O <=> G01977 + Sulfate (R07806, EC 3.1.6.4). Catalysed by N-acetylgalactosamine-6-sulfatase: galns (307154859).
3. (Gal)2 (GlcNAc)2 (S)2 <=> (Gal)1 (GlcNAc)2 (S)2. G01977 + H2O <=> G13073 + D-Galactose (R07807, EC 3.2.1.23). Catalysed by beta-galactosidase: glb1 (307153051).
4. (Gal)1 (GlcNAc)2 (S)2 <=> (Gal)1 (GlcNAc)2 (S)1. G13073 + H2O <=> G13074 + Sulfate (R07808, EC 3.1.6.14). Catalysed by N-acetylglucosamine-6-sulfatase: gnsb, gnsa.
5. (Gal)1 (GlcNAc)2 (S)1 <=> (Gal)1 (GlcNAc)1 (S)1. Reaction R07809.

Triacylglycerol biosynthesis (module M00089, partly present)
1. sn-Glycerol 3-phosphate <=> 1-Acyl-sn-glycerol 3-phosphate. Reaction R00851.
